A KEGG organism pathway
Organism: Capnocytophaga sp. ARDL2 (Prokaryotes > Bacteria > Bacteroidota > Capnocytophaga)
Projected from a reference pathway through KEGG orthologs, so not all of it need apply to this organism.
Only part of this genome's gene assignments is listed here. (part 1 of 2)

Reaction sequence 1:
Step 1: L-Serine <=> O-Acetyl-L-serine. L-Serine + Acetyl-CoA <=> O-Acetyl-L-serine + CoA (R00586, EC 2.3.1.30). Catalysed by serine O-acetyltransferase: epsC (AB4865_05330).
Step 2: O-Acetyl-L-serine + Hydrogen sulfide <=> L-Cysteine. O-Acetyl-L-serine + Hydrogen sulfide <=> L-Cysteine + Acetate (R00897, EC 2.5.1.47). Catalysed by cysteine synthase: cysK (AB4865_05335).

Reaction sequence 2 (genes listed for only part of it):
Step 1: Octanoyl-[acp] <=> [Lipoyl-carrier protein E2]-N6-octanoyl-L-lysine. Reaction R12427.
Step 2: [Lipoyl-carrier protein E2]-N6-octanoyl-L-lysine <=> Enzyme N6-(dihydrolipoyl)lysine. [Lipoyl-carrier protein E2]-N6-octanoyl-L-lysine + [Fe-S] cluster scaffold protein carrying a [4Fe-4S]2+ cluster + 2 S-Adenosyl-L-methionine + 2 Reduced [2Fe-2S] ferredoxin + 8 H+ <=> Enzyme N6-(dihydrolipoyl)lysine + [Fe-S] cluster scaffold protein + 2 Hydrogen sulfide + 4 Fe2+ + 2 L-Methionine + 2 5'-Deoxyadenosine + 2 Oxidized [2Fe-2S] ferredoxin (R12423, EC 2.8.1.8). Catalysed by lipoyl synthase: lipA (AB4865_08700).
Step 3: From the substrate of step 1: Octanoyl-[acp] <=> [Glycine cleavage system H]-N6-octanoyl-L-lysine. Reaction R12428.
Step 4: [Glycine cleavage system H]-N6-octanoyl-L-lysine <=> Dihydrolipoylprotein. [Glycine cleavage system H]-N6-octanoyl-L-lysine + [Fe-S] cluster scaffold protein carrying a [4Fe-4S]2+ cluster + 2 S-Adenosyl-L-methionine + 2 Reduced [2Fe-2S] ferredoxin + 8 H+ <=> Dihydrolipoylprotein + [Fe-S] cluster scaffold protein + 2 Hydrogen sulfide + 4 Fe2+ + 2 L-Methionine + 2 5'-Deoxyadenosine + 2 Oxidized [2Fe-2S] ferredoxin (R12424, EC 2.8.1.8). Catalysed by lipoyl synthase: lipA.

Reaction sequence 3 (genes listed for only part of it):
Step 1: D-Fructose 6-phosphate <=> D-Mannose 6-phosphate. Reaction R00772.
Step 2: D-Mannose 6-phosphate <=> D-Mannose 1-phosphate (R01818, EC 5.4.2.8). Catalysed by phosphomannomutase: glmM (AB4865_11705).
Step 3: D-Mannose 1-phosphate <=> GDP-mannose. GTP + D-Mannose 1-phosphate <=> Diphosphate + GDP-mannose (R00885, EC 2.7.7.13). Catalysed by mannose-1-phosphate guanylyltransferase: AB4865_08325.

Reaction sequence 4 (genes listed for only part of it):
Step 1: L-Glutamate <=> L-Glutamyl-tRNA(Glu). tRNA(Glu) + L-Glutamate + ATP <=> L-Glutamyl-tRNA(Glu) + Diphosphate + AMP (R05578, EC 6.1.1.17). Catalysed by glutamyl-tRNA synthetase: gltX (AB4865_03590).
Step 2: L-Glutamyl-tRNA(Glu) <=> (S)-4-Amino-5-oxopentanoate. L-Glutamyl-tRNA(Glu) + NADPH + H+ <=> (S)-4-Amino-5-oxopentanoate + tRNA(Glu) + NADP+ (R04109, EC 1.2.1.70). Catalysed by glutamyl-tRNA reductase: hemA (AB4865_03575).
Step 3: (S)-4-Amino-5-oxopentanoate <=> 5-Aminolevulinate. Reaction R02272.
Step 4: 5-Aminolevulinate <=> Porphobilinogen. 2 5-Aminolevulinate <=> Porphobilinogen + 2 H2O (R00036, EC 4.2.1.24). Catalysed by porphobilinogen synthase: hemB (AB4865_12385).
Step 5: Porphobilinogen <=> Hydroxymethylbilane. 4 Porphobilinogen + H2O <=> Hydroxymethylbilane + 4 Ammonia (R00084, EC 2.5.1.61). Catalysed by hydroxymethylbilane synthase: hemC (AB4865_03570).
Step 6: Hydroxymethylbilane <=> Uroporphyrinogen III. Reaction R03165.
Step 7: Uroporphyrinogen III <=> Coproporphyrinogen III. Uroporphyrinogen III <=> Coproporphyrinogen III + 4 CO2 (R03197, EC 4.1.1.37). Catalysed by uroporphyrinogen decarboxylase: hemE (AB4865_12390).
Step 8: Coproporphyrinogen III <=> Protoporphyrinogen IX. Coproporphyrinogen III + Oxygen <=> Protoporphyrinogen IX + 2 CO2 + 2 H2O (R03220, EC 1.3.3.3). Catalysed by coproporphyrinogen III oxidase: hemF (AB4865_04510). Alternatively: Coproporphyrinogen III + 2 S-Adenosyl-L-methionine <=> Protoporphyrinogen IX + 2 CO2 + 2 L-Methionine + 2 5'-Deoxyadenosine (R06895, EC 1.3.98.3). Catalysed by oxygen-independent coproporphyrinogen III oxidase: hemN (AB4865_09105).
Step 9: Protoporphyrinogen IX <=> Protoporphyrin. Reaction R03222 or R09489 or R12605.
Step 10: Protoporphyrin <=> Heme. Reaction R00310.

Reaction sequence 5 (genes listed for only part of it):
Step 1: Glycerone phosphate <=> D-Glyceraldehyde 3-phosphate. D-Glyceraldehyde 3-phosphate <=> Glycerone phosphate (R01015, EC 5.3.1.1). Catalysed by triosephosphate isomerase (TIM): tpiA (AB4865_08190).
Step 2: D-Glyceraldehyde 3-phosphate <=> 3-Phospho-D-glyceroyl phosphate. Reaction R01061 or R01063.
Step 3: 3-Phospho-D-glyceroyl phosphate <=> 3-Phospho-D-glycerate. ATP + 3-Phospho-D-glycerate <=> ADP + 3-Phospho-D-glyceroyl phosphate (R01512, EC 2.7.2.3). Catalysed by phosphoglycerate kinase: pgk (AB4865_02455).
Step 4: 3-Phospho-D-glycerate <=> 2-Phospho-D-glycerate. 2-Phospho-D-glycerate <=> 3-Phospho-D-glycerate (R01518, EC 5.4.2.12). Catalysed by 2,3-bisphosphoglycerate-independent phosphoglycerate mutase: gpmI (AB4865_01610).
Step 5: 2-Phospho-D-glycerate <=> Phosphoenolpyruvate. Reaction R00658.
Step 6: Phosphoenolpyruvate <=> Pyruvate. ATP + Pyruvate <=> ADP + Phosphoenolpyruvate (R00200, EC 2.7.1.40). Catalysed by pyruvate kinase: pyk (AB4865_04225).

Reaction sequence 6 (genes listed for only part of it):
Step 1: L-Methionine <=> S-Adenosyl-L-methionine. Orthophosphate + Diphosphate + S-Adenosyl-L-methionine <=> ATP + L-Methionine + H2O (R00177, EC 2.5.1.6). Catalysed by S-adenosylmethionine synthetase: metK (AB4865_08475).
Step 2: S-Adenosyl-L-methionine <=> S-Adenosyl-L-homocysteine. Reaction R04858.
Step 3: S-Adenosyl-L-homocysteine <=> L-Homocysteine. S-Adenosyl-L-homocysteine + H2O <=> Adenosine + L-Homocysteine (R00192, EC 3.13.2.1). Catalysed by adenosylhomocysteinase: ahcY (AB4865_04305).
Step 4: L-Serine + L-Homocysteine <=> L-Cystathionine. L-Serine + L-Homocysteine <=> L-Cystathionine + H2O (R01290, EC 4.2.1.22). Catalysed by cystathionine beta-synthase: AB4865_05000.

Reaction sequence 7 (genes listed for only part of it):
Step 1: L-Valine <=> 3-Methyl-2-oxobutanoic acid. Reaction R01214.
Step 2: 3-Methyl-2-oxobutanoic acid <=> 2-Dehydropantoate. 5,10-Methylenetetrahydrofolate + 3-Methyl-2-oxobutanoic acid + H2O <=> Tetrahydrofolate + 2-Dehydropantoate (R01226, EC 2.1.2.11). Catalysed by 3-methyl-2-oxobutanoate hydroxymethyltransferase: panB (AB4865_12080).
Step 3: 2-Dehydropantoate <=> (R)-Pantoate. Reaction R02472.
Step 4: New starting compound: L-Aspartate <=> beta-Alanine. L-Aspartate <=> beta-Alanine + CO2 (R00489, EC 4.1.1.11). Catalysed by aspartate 1-decarboxylase: panD (AB4865_01625).
Step 5: (R)-Pantoate + beta-Alanine <=> Pantothenate. ATP + (R)-Pantoate + beta-Alanine <=> AMP + Diphosphate + Pantothenate (R02473, EC 6.3.2.1). Catalysed by pantoate--beta-alanine ligase: panC (AB4865_01565).

Reaction sequence 8 (genes listed for only part of it):
Step 1: Glycine + Lipoylprotein <=> [Protein]-S8-aminomethyldihydrolipoyllysine + CO2. Reaction R03425.
Step 2: [Protein]-S8-aminomethyldihydrolipoyllysine + Tetrahydrofolate <=> Dihydrolipoylprotein + 5,10-Methylenetetrahydrofolate + Ammonia (R04125, EC 2.1.2.10). Catalysed by glycine cleavage system T protein (aminomethyltransferase): gcvT (AB4865_11265).
Step 3: Dihydrolipoylprotein <=> Lipoylprotein. Dihydrolipoylprotein + NAD+ <=> Lipoylprotein + NADH + H+ (R03815, EC 1.8.1.4). Catalysed by dihydrolipoyl dehydrogenase: lpdA (AB4865_12180).
Step 4: From the substrate of step 2: Glycine + Tetrahydrofolate <=> Ammonia + 5,10-Methylenetetrahydrofolate. Glycine + Tetrahydrofolate + NAD+ <=> 5,10-Methylenetetrahydrofolate + Ammonia + CO2 + NADH + H+ (R01221, EC 1.4.1.27). Catalysed by dihydrolipoyl dehydrogenase: lpdA; glycine cleavage system T protein (aminomethyltransferase): gcvT; glycine cleavage system H protein: gcvH (AB4865_04625).

Further reactions:
* Acetyl-[acyl-carrier protein] + Malonyl-[acyl-carrier protein] <=> Acetoacetyl-[acp]. Acetyl-[acyl-carrier protein] + Malonyl-[acyl-carrier protein] <=> Acetoacetyl-[acp] + CO2 + Acyl-carrier protein (R04355, EC 2.3.1.179). Catalysed by 3-oxoacyl-[acyl-carrier-protein] synthase II: fabF (AB4865_04210).
* Butyryl-[acp] + Malonyl-[acyl-carrier protein] <=> 3-Oxohexanoyl-[acp]. Butyryl-[acp] + Malonyl-[acyl-carrier protein] <=> 3-Oxohexanoyl-[acp] + CO2 + Acyl-carrier protein (R04952, EC 2.3.1.179). Catalysed by 3-oxoacyl-[acyl-carrier-protein] synthase II: fabF.
* Hexanoyl-[acp] + Malonyl-[acyl-carrier protein] <=> 3-Oxooctanoyl-[acp]. Hexanoyl-[acp] + Malonyl-[acyl-carrier protein] <=> 3-Oxooctanoyl-[acp] + CO2 + Acyl-carrier protein (R04957, EC 2.3.1.179). Catalysed by 3-oxoacyl-[acyl-carrier-protein] synthase II: fabF.
* Octanoyl-[acp] + Malonyl-[acyl-carrier protein] <=> 3-Oxodecanoyl-[acp]. Octanoyl-[acp] + Malonyl-[acyl-carrier protein] <=> 3-Oxodecanoyl-[acp] + CO2 + Acyl-carrier protein (R04960, EC 2.3.1.179). Catalysed by 3-oxoacyl-[acyl-carrier-protein] synthase II: fabF.
* Decanoyl-[acp] + Malonyl-[acyl-carrier protein] <=> 3-Oxododecanoyl-[acp]. Decanoyl-[acp] + Malonyl-[acyl-carrier protein] <=> 3-Oxododecanoyl-[acp] + CO2 + Acyl-carrier protein (R04963, EC 2.3.1.179). Catalysed by 3-oxoacyl-[acyl-carrier-protein] synthase II: fabF.
* Dodecanoyl-[acyl-carrier protein] + Malonyl-[acyl-carrier protein] <=> 3-Oxotetradecanoyl-[acp]. Dodecanoyl-[acyl-carrier protein] + Malonyl-[acyl-carrier protein] <=> 3-Oxotetradecanoyl-[acp] + CO2 + Acyl-carrier protein (R04726, EC 2.3.1.179). Catalysed by 3-oxoacyl-[acyl-carrier-protein] synthase II: fabF.
* Tetradecanoyl-[acp] + Malonyl-[acyl-carrier protein] <=> 3-Oxohexadecanoyl-[acp]. Tetradecanoyl-[acp] + Malonyl-[acyl-carrier protein] <=> 3-Oxohexadecanoyl-[acp] + CO2 + Acyl-carrier protein (R04968, EC 2.3.1.179). Catalysed by 3-oxoacyl-[acyl-carrier-protein] synthase II: fabF.
* (S)-3-Hydroxyhexadecanoyl-CoA <=> 3-Oxopalmitoyl-CoA. (S)-3-Hydroxyhexadecanoyl-CoA + NAD+ <=> 3-Oxopalmitoyl-CoA + NADH + H+ (R04737, EC 1.1.1.35). Catalysed by 3-hydroxyacyl-CoA dehydrogenase: AB4865_08230.
* (S)-3-Hydroxytetradecanoyl-CoA <=> 3-Oxotetradecanoyl-CoA. (S)-3-Hydroxytetradecanoyl-CoA + NAD+ <=> 3-Oxotetradecanoyl-CoA + NADH (R04739, EC 1.1.1.35). Catalysed by 3-hydroxyacyl-CoA dehydrogenase: AB4865_08230.
* (S)-3-Hydroxydodecanoyl-CoA <=> 3-Oxododecanoyl-CoA. (S)-3-Hydroxydodecanoyl-CoA + NAD+ <=> 3-Oxododecanoyl-CoA + NADH + H+ (R04741, EC 1.1.1.35). Catalysed by 3-hydroxyacyl-CoA dehydrogenase: AB4865_08230.
* (S)-Hydroxydecanoyl-CoA <=> 3-Oxodecanoyl-CoA. (S)-Hydroxydecanoyl-CoA + NAD+ <=> 3-Oxodecanoyl-CoA + NADH + H+ (R04743, EC 1.1.1.35). Catalysed by 3-hydroxyacyl-CoA dehydrogenase: AB4865_08230.
* (S)-3-Hydroxyoctanoyl-CoA <=> 3-Oxooctanoyl-CoA. (S)-3-Hydroxyoctanoyl-CoA + NAD+ <=> 3-Oxooctanoyl-CoA + NADH + H+ (R04745, EC 1.1.1.35). Catalysed by 3-hydroxyacyl-CoA dehydrogenase: AB4865_08230.
* (S)-Hydroxyhexanoyl-CoA <=> 3-Oxohexanoyl-CoA. (S)-Hydroxyhexanoyl-CoA + NAD+ <=> 3-Oxohexanoyl-CoA + NADH + H+ (R04748, EC 1.1.1.35). Catalysed by 3-hydroxyacyl-CoA dehydrogenase: AB4865_08230.
* (S)-3-Hydroxybutanoyl-CoA <=> Acetoacetyl-CoA. (S)-3-Hydroxybutanoyl-CoA + NAD+ <=> Acetoacetyl-CoA + NADH + H+ (R01975, EC 1.1.1.35). Catalysed by 3-hydroxyacyl-CoA dehydrogenase: AB4865_08230.
* Acetyl-CoA <=> Malonyl-CoA. ATP + Acetyl-CoA + HCO3- <=> ADP + Orthophosphate + Malonyl-CoA (R00742, EC 6.4.1.2). Catalysed by acetyl-CoA carboxylase, biotin carboxylase subunit: accC (AB4865_01470); acetyl-CoA carboxylase carboxyl transferase subunit beta: accD (AB4865_05510); acetyl-CoA carboxylase biotin carboxyl carrier protein: accB (AB4865_01465).
* Succinate <=> Succinyl-CoA. ATP + Succinate + CoA <=> ADP + Orthophosphate + Succinyl-CoA (R00405, EC 6.2.1.5). Catalysed by succinyl-CoA synthetase alpha subunit: sucD (AB4865_06010); succinyl-CoA synthetase beta subunit: sucC (AB4865_11900).
* D-Fructose 1,6-bisphosphate <=> D-Fructose 6-phosphate. D-Fructose 1,6-bisphosphate + H2O <=> D-Fructose 6-phosphate + Orthophosphate (R00762, EC 3.1.3.11). Catalysed by fructose-1,6-bisphosphatase I: fbp (AB4865_03915).
* D-Erythrose 4-phosphate + D-Fructose 6-phosphate <=> Sedoheptulose 7-phosphate + D-Glyceraldehyde 3-phosphate. Sedoheptulose 7-phosphate + D-Glyceraldehyde 3-phosphate <=> D-Erythrose 4-phosphate + D-Fructose 6-phosphate (R08575, EC 2.2.1.2). Catalysed by transaldolase: fsa (AB4865_09690).
* D-Ribose 5-phosphate <=> D-Ribulose 5-phosphate (R01056, EC 5.3.1.6). Catalysed by ribose 5-phosphate isomerase B: rpiB (AB4865_01155).
* 7,8-Dihydroneopterin <=> 6-(Hydroxymethyl)-7,8-dihydropterin. 7,8-Dihydroneopterin <=> Glycolaldehyde + 6-(Hydroxymethyl)-7,8-dihydropterin (R03504, EC 4.1.2.25). Catalysed by 7,8-dihydroneopterin aldolase/epimerase/oxygenase: folB (AB4865_02555).
* 6-(Hydroxymethyl)-7,8-dihydropterin <=> 6-Hydroxymethyl-7,8-dihydropterin diphosphate. ATP + 6-(Hydroxymethyl)-7,8-dihydropterin <=> AMP + 6-Hydroxymethyl-7,8-dihydropterin diphosphate (R03503, EC 2.7.6.3). Catalysed by 2-amino-4-hydroxy-6-hydroxymethyldihydropteridine diphosphokinase: folK (AB4865_12320).
* 6-(Hydroxymethyl)-7,8-dihydropterin <=> Dihydropteroate. 6-(Hydroxymethyl)-7,8-dihydropterin + 4-Aminobenzoate <=> Dihydropteroate + H2O (R03066, EC 2.5.1.15). Catalysed by dihydropteroate synthase: folP (AB4865_09015).
* 6-Hydroxymethyl-7,8-dihydropterin diphosphate <=> Dihydropteroate. 6-Hydroxymethyl-7,8-dihydropterin diphosphate + 4-Aminobenzoate <=> Diphosphate + Dihydropteroate (R03067, EC 2.5.1.15). Catalysed by dihydropteroate synthase: folP.
* 5'-Phosphoribosyl-N-formylglycinamide <=> 2-(Formamido)-N1-(5'-phosphoribosyl)acetamidine. ATP + 5'-Phosphoribosyl-N-formylglycinamide + L-Glutamine + H2O <=> ADP + Orthophosphate + 2-(Formamido)-N1-(5'-phosphoribosyl)acetamidine + L-Glutamate (R04463, EC 6.3.5.3). Catalysed by phosphoribosylformylglycinamidine synthase: purL (AB4865_12480).
* 1-(5'-Phosphoribosyl)-5-amino-4-(N-succinocarboxamide)-imidazole <=> 1-(5'-Phosphoribosyl)-5-amino-4-imidazolecarboxamide. 1-(5'-Phosphoribosyl)-5-amino-4-(N-succinocarboxamide)-imidazole <=> Fumarate + 1-(5'-Phosphoribosyl)-5-amino-4-imidazolecarboxamide (R04559, EC 4.3.2.2). Catalysed by adenylosuccinate lyase: purB (AB4865_07815).
* 1-(5'-Phosphoribosyl)-5-amino-4-imidazolecarboxamide <=> 1-(5'-Phosphoribosyl)-5-formamido-4-imidazolecarboxamide. 10-Formyltetrahydrofolate + 1-(5'-Phosphoribosyl)-5-amino-4-imidazolecarboxamide <=> Tetrahydrofolate + 1-(5'-Phosphoribosyl)-5-formamido-4-imidazolecarboxamide (R04560, EC 2.1.2.3). Catalysed by phosphoribosylaminoimidazolecarboxamide formyltransferase / IMP cyclohydrolase: purH (AB4865_11955).
* 1-(5'-Phosphoribosyl)-5-formamido-4-imidazolecarboxamide <=> IMP. IMP + H2O <=> 1-(5'-Phosphoribosyl)-5-formamido-4-imidazolecarboxamide (R01127, EC 3.5.4.10). Catalysed by phosphoribosylaminoimidazolecarboxamide formyltransferase / IMP cyclohydrolase: purH.
* (R)-Mevalonate <=> (R)-5-Phosphomevalonate. ATP + (R)-Mevalonate <=> ADP + (R)-5-Phosphomevalonate (R02245, EC 2.7.1.36). Catalysed by mevalonate kinase: AB4865_00045.
* alpha-D-Glucose 6-phosphate <=> D-Fructose 6-phosphate (R13199, EC 5.3.1.9). Catalysed by glucose-6-phosphate isomerase: pgi (AB4865_05050).
* Isochorismate <=> 2-Succinyl-5-enolpyruvyl-6-hydroxy-3-cyclohexene-1-carboxylate. Isochorismate + 2-Oxoglutarate <=> 2-Succinyl-5-enolpyruvyl-6-hydroxy-3-cyclohexene-1-carboxylate + CO2 (R08165, EC 2.2.1.9). Catalysed by 2-succinyl-5-enolpyruvyl-6-hydroxy-3-cyclohexene-1-carboxylate synthase: menD (AB4865_08675).
* Glycine <=> L-Serine. 5,10-Methylenetetrahydrofolate + Glycine + H2O <=> Tetrahydrofolate + L-Serine (R00945, EC 2.1.2.1). Catalysed by glycine hydroxymethyltransferase: glyA (AB4865_00230).
* UDP-N-acetyl-alpha-D-glucosamine <=> UDP-3-O-(3-hydroxytetradecanoyl)-N-acetylglucosamine. (3R)-3-Hydroxytetradecanoyl-[acyl-carrier protein] + UDP-N-acetyl-alpha-D-glucosamine <=> Acyl-carrier protein + UDP-3-O-(3-hydroxytetradecanoyl)-N-acetylglucosamine (R04567, EC 2.3.1.129). Catalysed by UDP-N-acetylglucosamine acyltransferase: lpxA (AB4865_05990).
* UDP-2,3-bis(3-hydroxytetradecanoyl)glucosamine + Lipid X <=> Lipid A disaccharide. UDP-2,3-bis(3-hydroxytetradecanoyl)glucosamine + Lipid X <=> UDP + Lipid A disaccharide (R04606, EC 2.4.1.182). Catalysed by lipid-A-disaccharide synthase: lpxB (AB4865_02790).
* Lipid A disaccharide <=> 2,3,2'3'-Tetrakis(3-hydroxytetradecanoyl)-D-glucosaminyl-1,6-beta-D-glucosamine 1,4'-bisphosphate. ATP + Lipid A disaccharide <=> ADP + 2,3,2'3'-Tetrakis(3-hydroxytetradecanoyl)-D-glucosaminyl-1,6-beta-D-glucosamine 1,4'-bisphosphate (R04657, EC 2.7.1.130). Catalysed by tetraacyldisaccharide 4'-kinase: lpxK (AB4865_12115).
* alpha-D-Glucose 6-phosphate <=> beta-D-Glucose 6-phosphate (R02739, EC 5.3.1.9). Catalysed by glucose-6-phosphate isomerase: pgi.
* Malonyl-[acp] methyl ester <=> 3-Ketoglutaryl-[acp] methyl ester. Malonyl-[acp] methyl ester + Malonyl-[acyl-carrier protein] <=> 3-Ketoglutaryl-[acp] methyl ester + CO2 + Acyl-carrier protein (R10115, EC 2.3.1.179). Catalysed by 3-oxoacyl-[acyl-carrier-protein] synthase II: fabF.
* Glutaryl-[acp] methyl ester <=> 3-Ketopimeloyl-[acp] methyl ester. Glutaryl-[acp] methyl ester + Malonyl-[acyl-carrier protein] <=> 3-Ketopimeloyl-[acp] methyl ester + CO2 + Acyl-carrier protein (R10119, EC 2.3.1.179). Catalysed by 3-oxoacyl-[acyl-carrier-protein] synthase II: fabF.
* GTP <=> 2,5-Diamino-6-(5-phospho-D-ribosylamino)pyrimidin-4(3H)-one. GTP + 4 H2O <=> Formate + 2,5-Diamino-6-(5-phospho-D-ribosylamino)pyrimidin-4(3H)-one + 2 Orthophosphate (R00425, EC 3.5.4.25). Catalysed by 3,4-dihydroxy 2-butanone 4-phosphate synthase / GTP cyclohydrolase II: ribB (AB4865_10310).
* 2,5-Diamino-6-(5-phospho-D-ribosylamino)pyrimidin-4(3H)-one <=> 5-Amino-6-(5'-phosphoribosylamino)uracil. 2,5-Diamino-6-(5-phospho-D-ribosylamino)pyrimidin-4(3H)-one + H2O <=> 5-Amino-6-(5'-phosphoribosylamino)uracil + Ammonia (R03459, EC 3.5.4.26). Catalysed by diaminohydroxyphosphoribosylaminopyrimidine deaminase / 5-amino-6-(5-phosphoribosylamino)uracil reductase: ribD (AB4865_12010).
* 5-Amino-6-(5'-phosphoribosylamino)uracil <=> 5-Amino-6-(5'-phospho-D-ribitylamino)uracil. 5-Amino-6-(5'-phospho-D-ribitylamino)uracil + NADP+ <=> 5-Amino-6-(5'-phosphoribosylamino)uracil + NADPH + H+ (R03458, EC 1.1.1.193). Catalysed by diaminohydroxyphosphoribosylaminopyrimidine deaminase / 5-amino-6-(5-phosphoribosylamino)uracil reductase: ribD.
* D-Ribulose 5-phosphate <=> L-3,4-Dihydroxybutan-2-one 4-phosphate. D-Ribulose 5-phosphate <=> L-3,4-Dihydroxybutan-2-one 4-phosphate + Formate (R07281, EC 4.1.99.12). Catalysed by 3,4-dihydroxy 2-butanone 4-phosphate synthase / GTP cyclohydrolase II: ribB.
* 5-Amino-6-(1-D-ribitylamino)uracil + L-3,4-Dihydroxybutan-2-one 4-phosphate <=> 6,7-Dimethyl-8-(D-ribityl)lumazine. 5-Amino-6-(1-D-ribitylamino)uracil + L-3,4-Dihydroxybutan-2-one 4-phosphate <=> 6,7-Dimethyl-8-(D-ribityl)lumazine + 2 H2O + Orthophosphate (R04457, EC 2.5.1.78). Catalysed by 6,7-dimethyl-8-ribityllumazine synthase: ribH (AB4865_09740).
* L-Tyrosine <=> Iminoglycine. L-Tyrosine + S-Adenosyl-L-methionine + Reduced acceptor <=> Iminoglycine + 4-Cresol + 5'-Deoxyadenosine + L-Methionine + Acceptor (R10246, EC 4.1.99.19). Catalysed by 2-iminoacetate synthase: thiH (AB4865_00820).
* Aminoimidazole ribotide <=> 4-Amino-2-methyl-5-(phosphooxymethyl)pyrimidine. Aminoimidazole ribotide + S-Adenosyl-L-methionine <=> 4-Amino-2-methyl-5-(phosphooxymethyl)pyrimidine + 5'-Deoxyadenosine + L-Methionine + Formate + CO (R03472, EC 4.1.99.17). Catalysed by phosphomethylpyrimidine synthase: thiC (AB4865_00775).
* Thiamin monophosphate <=> Thiamin diphosphate. ATP + Thiamin monophosphate <=> ADP + Thiamin diphosphate (R00617, EC 2.7.4.16). Catalysed by thiamine-monophosphate kinase: thiL (AB4865_01435).
* 1,4-Dihydroxy-2-naphthoate + all-trans-Polyprenyl diphosphate <=> Demethylmenaquinol. all-trans-Polyprenyl diphosphate + 1,4-Dihydroxy-2-naphthoate <=> Demethylmenaquinol + Diphosphate + CO2 (R10757, EC 2.5.1.74). Catalysed by 1,4-dihydroxy-2-naphthoate polyprenyltransferase: menA (AB4865_09430).

This pathway is Metabolic pathways - Capnocytophaga sp. ARDL2.
KEGG pathway capa01100
Class: Pathway map
